Biosynthesis of secondary metabolites - Candidatus Blochmanniella camponoti (part 1 of 2)
KEGG pathway bhb01110
Organism: Candidatus Blochmanniella camponoti (Prokaryotes > Bacteria > Enterobacteria > Blochmanniella)
Projected from a reference pathway through KEGG orthologs, so not all of it need apply to this organism.
Class: Pathway map

Riboflavin biosynthesis, plants and bacteria, GTP => riboflavin/FMN/FAD (module M00125, complete in this genome):
1) GTP <=> 2,5-Diamino-6-(5-phospho-D-ribosylamino)pyrimidin-4(3H)-one. GTP + 4 H2O <=> Formate + 2,5-Diamino-6-(5-phospho-D-ribosylamino)pyrimidin-4(3H)-one + 2 Orthophosphate (R00425, EC 3.5.4.25). Catalysed by GTP cyclohydrolase II: ribA (M9394_00460).
2) 2,5-Diamino-6-(5-phospho-D-ribosylamino)pyrimidin-4(3H)-one <=> 5-Amino-6-(5'-phosphoribosylamino)uracil. 2,5-Diamino-6-(5-phospho-D-ribosylamino)pyrimidin-4(3H)-one + H2O <=> 5-Amino-6-(5'-phosphoribosylamino)uracil + Ammonia (R03459, EC 3.5.4.26). Catalysed by diaminohydroxyphosphoribosylaminopyrimidine deaminase / 5-amino-6-(5-phosphoribosylamino)uracil reductase: ribD (M9394_02780).
3) 5-Amino-6-(5'-phosphoribosylamino)uracil <=> 5-Amino-6-(5'-phospho-D-ribitylamino)uracil. 5-Amino-6-(5'-phospho-D-ribitylamino)uracil + NADP+ <=> 5-Amino-6-(5'-phosphoribosylamino)uracil + NADPH + H+ (R03458, EC 1.1.1.193). Catalysed by diaminohydroxyphosphoribosylaminopyrimidine deaminase / 5-amino-6-(5-phosphoribosylamino)uracil reductase: ribD.
4) 5-Amino-6-(5'-phospho-D-ribitylamino)uracil <=> 5-Amino-6-(1-D-ribitylamino)uracil. 5-Amino-6-(5'-phospho-D-ribitylamino)uracil + H2O <=> 5-Amino-6-(1-D-ribitylamino)uracil + Orthophosphate (R07280, EC 3.1.3.104). Catalysed by FMN hydrolase / 5-amino-6-(5-phospho-D-ribitylamino)uracil phosphatase: yigB (M9394_01290).
5) New starting compound: D-Ribulose 5-phosphate <=> L-3,4-Dihydroxybutan-2-one 4-phosphate. D-Ribulose 5-phosphate <=> L-3,4-Dihydroxybutan-2-one 4-phosphate + Formate (R07281, EC 4.1.99.12). Catalysed by 3,4-dihydroxy 2-butanone 4-phosphate synthase: ribB (M9394_01915).
6) 5-Amino-6-(1-D-ribitylamino)uracil + L-3,4-Dihydroxybutan-2-one 4-phosphate <=> 6,7-Dimethyl-8-(D-ribityl)lumazine. 5-Amino-6-(1-D-ribitylamino)uracil + L-3,4-Dihydroxybutan-2-one 4-phosphate <=> 6,7-Dimethyl-8-(D-ribityl)lumazine + 2 H2O + Orthophosphate (R04457, EC 2.5.1.78). Catalysed by 6,7-dimethyl-8-ribityllumazine synthase: ribE (M9394_02785).
7) 6,7-Dimethyl-8-(D-ribityl)lumazine <=> Riboflavin. 2 6,7-Dimethyl-8-(D-ribityl)lumazine <=> Riboflavin + 5-Amino-6-(1-D-ribitylamino)uracil (R00066, EC 2.5.1.9). Catalysed by riboflavin synthase: M9394_00155.
8) Riboflavin <=> FMN. ATP + Riboflavin <=> ADP + FMN (R00549, EC 2.7.1.26). Catalysed by riboflavin kinase / FMN adenylyltransferase: ribF (M9394_02190).
9) FMN <=> FAD. ATP + FMN <=> Diphosphate + FAD (R00161, EC 2.7.7.2). Catalysed by riboflavin kinase / FMN adenylyltransferase: ribF.

Valine/isoleucine biosynthesis, pyruvate => valine / 2-oxobutanoate => isoleucine (module M00019, complete in this genome):
1) Pyruvate <=> (S)-2-Acetolactate. (S)-2-Acetolactate + CO2 <=> 2 Pyruvate (R00226, EC 2.2.1.6). Catalysed by acetolactate synthase I/II/III large subunit: ilvG (M9394_01365); acetolactate synthase II small subunit: ilvM (M9394_01360).
2) (S)-2-Acetolactate <=> 3-Hydroxy-3-methyl-2-oxobutanoic acid (R05071, EC 1.1.1.86). Catalysed by ketol-acid reductoisomerase: ilvC (M9394_01340).
3) 3-Hydroxy-3-methyl-2-oxobutanoic acid <=> (R)-2,3-Dihydroxy-3-methylbutanoate. (R)-2,3-Dihydroxy-3-methylbutanoate + NADP+ <=> 3-Hydroxy-3-methyl-2-oxobutanoic acid + NADPH + H+ (R04440, EC 1.1.1.86). Catalysed by ketol-acid reductoisomerase: ilvC.
  Alternative to steps 2-3: (S)-2-Acetolactate => (R)-2,3-Dihydroxy-3-methylbutanoate. (R)-2,3-Dihydroxy-3-methylbutanoate + NADP+ <=> (S)-2-Acetolactate + NADPH + H+ (R04439, EC 1.1.1.86). Catalysed by ketol-acid reductoisomerase: ilvC.
4) (R)-2,3-Dihydroxy-3-methylbutanoate <=> 3-Methyl-2-oxobutanoic acid. (R)-2,3-Dihydroxy-3-methylbutanoate <=> 3-Methyl-2-oxobutanoic acid + H2O (R04441, EC 4.2.1.9). Catalysed by dihydroxy-acid dehydratase: ilvD (M9394_01350).
5) 3-Methyl-2-oxobutanoic acid <=> L-Valine. Reaction R01214. No gene is listed for this step.
6) New starting compound: 2-Oxobutanoate <=> (S)-2-Aceto-2-hydroxybutanoate. Pyruvate + 2-Oxobutanoate <=> (S)-2-Aceto-2-hydroxybutanoate + CO2 (R08648, EC 2.2.1.6). Catalysed by acetolactate synthase I/II/III large subunit: ilvG; acetolactate synthase II small subunit: ilvM.
7) (S)-2-Aceto-2-hydroxybutanoate <=> (R)-3-Hydroxy-3-methyl-2-oxopentanoate (R05069, EC 1.1.1.86). Catalysed by ketol-acid reductoisomerase: ilvC.
8) (R)-3-Hydroxy-3-methyl-2-oxopentanoate <=> (R)-2,3-Dihydroxy-3-methylpentanoate. (R)-2,3-Dihydroxy-3-methylpentanoate + NADP+ <=> (R)-3-Hydroxy-3-methyl-2-oxopentanoate + NADPH + H+ (R05068, EC 1.1.1.86). Catalysed by ketol-acid reductoisomerase: ilvC.
9) (R)-2,3-Dihydroxy-3-methylpentanoate <=> (S)-3-Methyl-2-oxopentanoic acid. (R)-2,3-Dihydroxy-3-methylpentanoate <=> (S)-3-Methyl-2-oxopentanoic acid + H2O (R05070, EC 4.2.1.9). Catalysed by dihydroxy-acid dehydratase: ilvD.
10) (S)-3-Methyl-2-oxopentanoic acid <=> L-Isoleucine. Reaction R02199. No gene is listed for this step.

Shikimate pathway, phosphoenolpyruvate + erythrose-4P => chorismate (module M00022, complete in this genome):
1) Phosphoenolpyruvate + D-Erythrose 4-phosphate <=> 2-Dehydro-3-deoxy-D-arabino-heptonate 7-phosphate. Reaction R01826. No gene is listed for this step.
2) 2-Dehydro-3-deoxy-D-arabino-heptonate 7-phosphate <=> 3-Dehydroquinate. 2-Dehydro-3-deoxy-D-arabino-heptonate 7-phosphate <=> 3-Dehydroquinate + Orthophosphate (R03083, EC 4.2.3.4). Catalysed by 3-dehydroquinate synthase: aroB (M9394_01240).
3) 3-Dehydroquinate <=> 3-Dehydroshikimate. 3-Dehydroquinate <=> 3-Dehydroshikimate + H2O (R03084, EC 4.2.1.10). Catalysed by 3-dehydroquinate dehydratase II: aroQ (M9394_03085).
4) 3-Dehydroshikimate <=> Shikimate. Shikimate + NADP+ <=> 3-Dehydroshikimate + NADPH + H+ (R02413, EC 1.1.1.25). Catalysed by shikimate dehydrogenase: aroE (M9394_02720).
5) Shikimate <=> Shikimate 3-phosphate. ATP + Shikimate <=> ADP + Shikimate 3-phosphate (R02412, EC 2.7.1.71). Catalysed by shikimate kinase: aroK (M9394_01245).
6) Shikimate 3-phosphate <=> 5-O-(1-Carboxyvinyl)-3-phosphoshikimate. Phosphoenolpyruvate + Shikimate 3-phosphate <=> Orthophosphate + 5-O-(1-Carboxyvinyl)-3-phosphoshikimate (R03460, EC 2.5.1.19). Catalysed by 3-phosphoshikimate 1-carboxyvinyltransferase: aroA (M9394_00235).
7) 5-O-(1-Carboxyvinyl)-3-phosphoshikimate <=> Chorismate. 5-O-(1-Carboxyvinyl)-3-phosphoshikimate <=> Chorismate + Orthophosphate (R01714, EC 4.2.3.5). Catalysed by chorismate synthase: aroC (M9394_00855).

Tryptophan biosynthesis, chorismate => tryptophan (module M00023, complete in this genome):
1) Chorismate <=> Anthranilate. Chorismate + Ammonia <=> Anthranilate + Pyruvate + H2O (R00985, EC 4.1.3.27). Catalysed by anthranilate synthase component II: M9394_00470. Alternatively: Chorismate + L-Glutamine <=> Anthranilate + Pyruvate + L-Glutamate (R00986, EC 4.1.3.27). Catalysed by anthranilate synthase component II: M9394_00470.
2) Anthranilate <=> N-(5-Phospho-D-ribosyl)anthranilate. N-(5-Phospho-D-ribosyl)anthranilate + Diphosphate <=> Anthranilate + 5-Phospho-alpha-D-ribose 1-diphosphate (R01073, EC 2.4.2.18). Catalysed by anthranilate phosphoribosyltransferase: trpD (M9394_00475).
3) N-(5-Phospho-D-ribosyl)anthranilate <=> 1-(2-Carboxyphenylamino)-1-deoxy-D-ribulose 5-phosphate (R03509, EC 5.3.1.24). Catalysed by indole-3-glycerol phosphate synthase / phosphoribosylanthranilate isomerase: trpCF (M9394_00480).
4) 1-(2-Carboxyphenylamino)-1-deoxy-D-ribulose 5-phosphate <=> Indoleglycerol phosphate. 1-(2-Carboxyphenylamino)-1-deoxy-D-ribulose 5-phosphate <=> Indoleglycerol phosphate + CO2 + H2O (R03508, EC 4.1.1.48). Catalysed by indole-3-glycerol phosphate synthase / phosphoribosylanthranilate isomerase: trpCF.
5) Indoleglycerol phosphate <=> L-Tryptophan. L-Serine + Indoleglycerol phosphate <=> L-Tryptophan + D-Glyceraldehyde 3-phosphate + H2O (R02722, EC 4.2.1.20). Catalysed by tryptophan synthase alpha chain: trpA (M9394_00490); tryptophan synthase beta chain: trpB (M9394_00485).

Threonine biosynthesis, aspartate => homoserine => threonine (module M00018, complete in this genome):
1) L-Aspartate <=> 4-Phospho-L-aspartate. ATP + L-Aspartate <=> ADP + 4-Phospho-L-aspartate (R00480, EC 2.7.2.4). Catalysed by bifunctional aspartokinase / homoserine dehydrogenase 1: thrA (M9394_02160).
2) 4-Phospho-L-aspartate <=> L-Aspartate 4-semialdehyde. L-Aspartate 4-semialdehyde + Orthophosphate + NADP+ <=> 4-Phospho-L-aspartate + NADPH + H+ (R02291, EC 1.2.1.11). Catalysed by aspartate-semialdehyde dehydrogenase: asd (M9394_01255).
3) L-Aspartate 4-semialdehyde <=> L-Homoserine. L-Homoserine + NAD+ <=> L-Aspartate 4-semialdehyde + NADH + H+ (R01773, EC 1.1.1.3). Catalysed by bifunctional aspartokinase / homoserine dehydrogenase 1: thrA. Alternatively: L-Homoserine + NADP+ <=> L-Aspartate 4-semialdehyde + NADPH + H+ (R01775, EC 1.1.1.3). Catalysed by bifunctional aspartokinase / homoserine dehydrogenase 1: thrA.
4) L-Homoserine <=> O-Phospho-L-homoserine. ATP + L-Homoserine <=> ADP + O-Phospho-L-homoserine (R01771, EC 2.7.1.39). Catalysed by homoserine kinase: thrB (M9394_02165).
5) O-Phospho-L-homoserine <=> L-Threonine. O-Phospho-L-homoserine + H2O <=> L-Threonine + Orthophosphate (R01466, EC 4.2.3.1). Catalysed by threonine synthase: thrC (M9394_02170).

Leucine biosynthesis, 2-oxoisovalerate => 2-oxoisocaproate (module M00432, complete in this genome):
1) 3-Methyl-2-oxobutanoic acid + Acetyl-CoA <=> alpha-Isopropylmalate. alpha-Isopropylmalate + CoA <=> Acetyl-CoA + 3-Methyl-2-oxobutanoic acid + H2O (R01213, EC 2.3.3.13). Catalysed by 2-isopropylmalate synthase: leuA (M9394_02270).
2) alpha-Isopropylmalate <=> (2R,3S)-3-Isopropylmalate. alpha-Isopropylmalate <=> 2-Isopropylmaleate + H2O (R03968, EC 4.2.1.33). Catalysed by 3-isopropylmalate/(R)-2-methylmalate dehydratase large subunit: leuC (M9394_02260); 3-isopropylmalate/(R)-2-methylmalate dehydratase small subunit: leuD (M9394_02255). Then: (2R,3S)-3-Isopropylmalate <=> 2-Isopropylmaleate + H2O (R04001, EC 4.2.1.33). Catalysed by 3-isopropylmalate/(R)-2-methylmalate dehydratase large subunit: leuC; 3-isopropylmalate/(R)-2-methylmalate dehydratase small subunit: leuD.
3) (2R,3S)-3-Isopropylmalate => 4-Methyl-2-oxopentanoate. (2R,3S)-3-Isopropylmalate + NAD+ <=> (2S)-2-Isopropyl-3-oxosuccinate + NADH + H+ (R04426, EC 1.1.1.85). Catalysed by 3-isopropylmalate dehydrogenase: leuB (M9394_02265). Then: 4-Methyl-2-oxopentanoate + CO2 <=> (2S)-2-Isopropyl-3-oxosuccinate (R01652). Non-enzymatic.

Cysteine biosynthesis, serine => cysteine (module M00021, complete in this genome):
1) L-Serine <=> O-Acetyl-L-serine. L-Serine + Acetyl-CoA <=> O-Acetyl-L-serine + CoA (R00586, EC 2.3.1.30). Catalysed by serine O-acetyltransferase: cysE (M9394_01420).
2) O-Acetyl-L-serine + Hydrogen sulfide <=> L-Cysteine. O-Acetyl-L-serine + Hydrogen sulfide <=> L-Cysteine + Acetate (R00897, EC 2.5.1.47). Catalysed by cysteine synthase: cysK (M9394_00900).

Histidine biosynthesis, PRPP => histidine (module M00026, partly present):
1) 5-Phospho-alpha-D-ribose 1-diphosphate <=> 1-(5-Phospho-D-ribosyl)-ATP. 1-(5-Phospho-D-ribosyl)-ATP + Diphosphate <=> ATP + 5-Phospho-alpha-D-ribose 1-diphosphate (R01071, EC 2.4.2.17). Catalysed by ATP phosphoribosyltransferase: hisG (M9394_00660).
2) 1-(5-Phospho-D-ribosyl)-ATP <=> Phosphoribosyl-AMP. 1-(5-Phospho-D-ribosyl)-ATP + H2O <=> Phosphoribosyl-AMP + Diphosphate (R04035, EC 3.6.1.31). Catalysed by phosphoribosyl-AMP cyclohydrolase / phosphoribosyl-ATP pyrophosphohydrolase: hisIE (M9394_00695).
3) Phosphoribosyl-AMP <=> 5-(5-Phospho-D-ribosylaminoformimino)-1-(5-phosphoribosyl)-imidazole-4-carboxamide. Phosphoribosyl-AMP + H2O <=> 5-(5-Phospho-D-ribosylaminoformimino)-1-(5-phosphoribosyl)-imidazole-4-carboxamide (R04037, EC 3.5.4.19). Catalysed by phosphoribosyl-AMP cyclohydrolase / phosphoribosyl-ATP pyrophosphohydrolase: hisIE.
4) 5-(5-Phospho-D-ribosylaminoformimino)-1-(5-phosphoribosyl)-imidazole-4-carboxamide <=> N-(5'-Phospho-D-1'-ribulosylformimino)-5-amino-1-(5''-phospho-D-ribosyl)-4-imidazolecarboxamide (R04640, EC 5.3.1.16). Catalysed by phosphoribosylformimino-5-aminoimidazole carboxamide ribotide isomerase: hisA (M9394_00685).
5) N-(5'-Phospho-D-1'-ribulosylformimino)-5-amino-1-(5''-phospho-D-ribosyl)-4-imidazolecarboxamide <=> D-erythro-1-(Imidazol-4-yl)glycerol 3-phosphate. N-(5'-Phospho-D-1'-ribulosylformimino)-5-amino-1-(5''-phospho-D-ribosyl)-4-imidazolecarboxamide + L-Glutamine <=> D-erythro-1-(Imidazol-4-yl)glycerol 3-phosphate + 1-(5'-Phosphoribosyl)-5-amino-4-imidazolecarboxamide + L-Glutamate (R04558, EC 4.3.2.10). Catalysed by imidazole glycerol-phosphate synthase subunit HisF: hisF (M9394_00690).
6) D-erythro-1-(Imidazol-4-yl)glycerol 3-phosphate <=> 3-(Imidazol-4-yl)-2-oxopropyl phosphate. D-erythro-1-(Imidazol-4-yl)glycerol 3-phosphate <=> 3-(Imidazol-4-yl)-2-oxopropyl phosphate + H2O (R03457, EC 4.2.1.19). Catalysed by imidazoleglycerol-phosphate dehydratase / histidinol-phosphatase: hisB (M9394_00675).
7) 3-(Imidazol-4-yl)-2-oxopropyl phosphate <=> L-Histidinol phosphate. L-Histidinol phosphate + 2-Oxoglutarate <=> 3-(Imidazol-4-yl)-2-oxopropyl phosphate + L-Glutamate (R03243, EC 2.6.1.9). Catalysed by histidinol-phosphate aminotransferase: hisC (M9394_00670).
8) L-Histidinol phosphate <=> L-Histidinol. L-Histidinol phosphate + H2O <=> L-Histidinol + Orthophosphate (R03013, EC 3.1.3.15). Catalysed by imidazoleglycerol-phosphate dehydratase / histidinol-phosphatase: hisB.
9) L-Histidinol <=> L-Histidinal. L-Histidinol + NAD+ <=> L-Histidinal + NADH + H+ (R03012, EC 1.1.1.23). Catalysed by histidinol dehydrogenase: hisD (M9394_00665).
10) L-Histidinal <=> L-Histidine. L-Histidinal + H2O + NAD+ <=> L-Histidine + NADH + H+ (R01163, EC 1.1.1.23). Catalysed by histidinol dehydrogenase: hisD.

C5 isoprenoid biosynthesis, non-mevalonate pathway (module M00096, partly present):
1) D-Glyceraldehyde 3-phosphate + Pyruvate <=> 1-Deoxy-D-xylulose 5-phosphate. Pyruvate + D-Glyceraldehyde 3-phosphate <=> 1-Deoxy-D-xylulose 5-phosphate + CO2 (R05636, EC 2.2.1.7). Catalysed by 1-deoxy-D-xylulose-5-phosphate synthase: dxs (M9394_02800).
2) 1-Deoxy-D-xylulose 5-phosphate <=> 2-C-Methyl-D-erythritol 4-phosphate. 2-C-Methyl-D-erythritol 4-phosphate + NADP+ <=> 1-Deoxy-D-xylulose 5-phosphate + NADPH + H+ (R05688, EC 1.1.1.267). Catalysed by 1-deoxy-D-xylulose-5-phosphate reductoisomerase: ispC (M9394_02995).
3) 2-C-Methyl-D-erythritol 4-phosphate <=> 4-(Cytidine 5'-diphospho)-2-C-methyl-D-erythritol. 2-C-Methyl-D-erythritol 4-phosphate + CTP <=> 4-(Cytidine 5'-diphospho)-2-C-methyl-D-erythritol + Diphosphate (R05633, EC 2.7.7.60). Catalysed by 2-C-methyl-D-erythritol 4-phosphate cytidylyltransferase: ispD (M9394_02440).
4) 4-(Cytidine 5'-diphospho)-2-C-methyl-D-erythritol <=> 2-Phospho-4-(cytidine 5'-diphospho)-2-C-methyl-D-erythritol. 4-(Cytidine 5'-diphospho)-2-C-methyl-D-erythritol + ATP <=> 2-Phospho-4-(cytidine 5'-diphospho)-2-C-methyl-D-erythritol + ADP (R05634, EC 2.7.1.148). Catalysed by 4-diphosphocytidyl-2-C-methyl-D-erythritol kinase: ispE (M9394_00055).
5) 2-Phospho-4-(cytidine 5'-diphospho)-2-C-methyl-D-erythritol <=> 2-C-Methyl-D-erythritol 2,4-cyclodiphosphate. 2-Phospho-4-(cytidine 5'-diphospho)-2-C-methyl-D-erythritol <=> 2-C-Methyl-D-erythritol 2,4-cyclodiphosphate + CMP (R05637, EC 4.6.1.12). Catalysed by 2-C-methyl-D-erythritol 2,4-cyclodiphosphate synthase: ispF (M9394_02445).
6) 2-C-Methyl-D-erythritol 2,4-cyclodiphosphate <=> 1-Hydroxy-2-methyl-2-butenyl 4-diphosphate. 2-C-Methyl-D-erythritol 2,4-cyclodiphosphate + 2 Reduced ferredoxin <=> 1-Hydroxy-2-methyl-2-butenyl 4-diphosphate + H2O + 2 Oxidized ferredoxin (R08689, EC 1.17.7.1). Catalysed by (E)-4-hydroxy-3-methylbut-2-enyl-diphosphate synthase: ispG (M9394_01040). Alternatively: 1-Hydroxy-2-methyl-2-butenyl 4-diphosphate + H2O + Oxidized flavodoxin <=> 2-C-Methyl-D-erythritol 2,4-cyclodiphosphate + Reduced flavodoxin (R10859, EC 1.17.7.3). Catalysed by (E)-4-hydroxy-3-methylbut-2-enyl-diphosphate synthase: ispG.
7) 1-Hydroxy-2-methyl-2-butenyl 4-diphosphate <=> Isopentenyl diphosphate. 1-Hydroxy-2-methyl-2-butenyl 4-diphosphate + 2 Reduced ferredoxin + 2 H+ <=> Isopentenyl diphosphate + 2 Oxidized ferredoxin + H2O (R05884, EC 1.17.7.4). Catalysed by 4-hydroxy-3-methylbut-2-en-1-yl diphosphate reductase: ispH (M9394_02205).
8) Isopentenyl diphosphate <=> Dimethylallyl diphosphate. Reaction R01123. No gene is listed for this step.

Lysine biosynthesis, DAP aminotransferase pathway, aspartate => lysine (module M00527, partly present):
1) L-Aspartate <=> 4-Phospho-L-aspartate. Reaction R00480 (thrA), as in step 1 of module M00018.
2) 4-Phospho-L-aspartate <=> L-Aspartate 4-semialdehyde. Reaction R02291 (asd), as in step 2 of module M00018.
3) L-Aspartate 4-semialdehyde <=> (2S,4S)-4-Hydroxy-2,3,4,5-tetrahydrodipicolinate. L-Aspartate 4-semialdehyde + Pyruvate <=> (2S,4S)-4-Hydroxy-2,3,4,5-tetrahydrodipicolinate + H2O (R10147, EC 4.3.3.7). Catalysed by 4-hydroxy-tetrahydrodipicolinate synthase: dapA (M9394_00960).
4) (2S,4S)-4-Hydroxy-2,3,4,5-tetrahydrodipicolinate <=> 2,3,4,5-Tetrahydrodipicolinate. 2,3,4,5-Tetrahydrodipicolinate + NAD+ + H2O <=> (2S,4S)-4-Hydroxy-2,3,4,5-tetrahydrodipicolinate + NADH + H+ (R04198, EC 1.17.1.8). Catalysed by 4-hydroxy-tetrahydrodipicolinate reductase: dapB (M9394_02210). Alternatively: 2,3,4,5-Tetrahydrodipicolinate + NADP+ + H2O <=> (2S,4S)-4-Hydroxy-2,3,4,5-tetrahydrodipicolinate + NADPH + H+ (R04199, EC 1.17.1.8). Catalysed by 4-hydroxy-tetrahydrodipicolinate reductase: dapB.
5) 2,3,4,5-Tetrahydrodipicolinate <=> LL-2,6-Diaminoheptanedioate. Reaction R07613. No gene is listed for this step.
6) LL-2,6-Diaminoheptanedioate <=> meso-2,6-Diaminoheptanedioate (R02735, EC 5.1.1.7). Catalysed by diaminopimelate epimerase: dapF (M9394_01295).
7) meso-2,6-Diaminoheptanedioate <=> L-Lysine. meso-2,6-Diaminoheptanedioate <=> L-Lysine + CO2 (R00451, EC 4.1.1.20). Catalysed by diaminopimelate decarboxylase: lysA (M9394_02935).

Ubiquinone biosynthesis, prokaryotes, chorismate (+ polyprenyl-PP) => ubiquinol (module M00117, partly present):
1) Chorismate <=> 4-Hydroxybenzoate. Reaction R01302. No gene is listed for this step.
2) 4-Hydroxybenzoate + all-trans-Polyprenyl diphosphate <=> 4-Hydroxy-3-polyprenylbenzoate. all-trans-Polyprenyl diphosphate + 4-Hydroxybenzoate <=> 4-Hydroxy-3-polyprenylbenzoate + Diphosphate (R05000, EC 2.5.1.39). Catalysed by 4-hydroxybenzoate polyprenyltransferase: ubiA (M9394_01710).
3) 4-Hydroxy-3-polyprenylbenzoate <=> 2-Polyprenylphenol. 2-Polyprenylphenol + CO2 <=> 4-Hydroxy-3-polyprenylbenzoate (R04985, EC 4.1.1.98). Catalysed by 4-hydroxy-3-polyprenylbenzoate decarboxylase: ubiD (M9394_01530); flavin prenyltransferase: M9394_00200.
4) 2-Polyprenylphenol <=> 2-Polyprenyl-6-hydroxyphenol. Reaction R08768. No gene is listed for this step.
5) 2-Polyprenyl-6-hydroxyphenol <=> 2-Polyprenyl-6-methoxyphenol. 2-Polyprenyl-6-hydroxyphenol + S-Adenosyl-L-methionine <=> 2-Polyprenyl-6-methoxyphenol + S-Adenosyl-L-homocysteine (R08769, EC 2.1.1.222). Catalysed by 2-polyprenyl-6-hydroxyphenyl methylase / 3-demethylubiquinone-9 3-methyltransferase: ubiG (M9394_00740).
6) 2-Polyprenyl-6-methoxyphenol <=> 2-Methoxy-6-all-trans-polyprenyl-1,4-benzoquinol. 2-Polyprenyl-6-methoxyphenol + Oxygen <=> 2-Methoxy-6-all-trans-polyprenyl-1,4-benzoquinol + H2O (R12658, EC 1.14.13.-). Catalysed by 2-octaprenyl-6-methoxyphenol hydroxylase: ubiH (M9394_02910).
7) 2-Methoxy-6-all-trans-polyprenyl-1,4-benzoquinol <=> 5-Methoxy-2-methyl-3-(all-trans-polyprenyl)benzene-1,4-diol. S-Adenosyl-L-methionine + 2-Methoxy-6-all-trans-polyprenyl-1,4-benzoquinol <=> S-Adenosyl-L-homocysteine + 5-Methoxy-2-methyl-3-(all-trans-polyprenyl)benzene-1,4-diol (R09737, EC 2.1.1.201). Catalysed by demethylmenaquinone methyltransferase / 2-methoxy-6-polyprenyl-1,4-benzoquinol methylase: ubiE (M9394_01540).
8) 5-Methoxy-2-methyl-3-(all-trans-polyprenyl)benzene-1,4-diol <=> 3-Demethylubiquinol. Reaction R12067. No gene is listed for this step.
9) 3-Demethylubiquinol <=> Ubiquinol. S-Adenosyl-L-methionine + 3-Demethylubiquinol <=> S-Adenosyl-L-homocysteine + Ubiquinol (R12657, EC 2.1.1.64). Catalysed by 2-polyprenyl-6-hydroxyphenyl methylase / 3-demethylubiquinone-9 3-methyltransferase: ubiG.

Siroheme biosynthesis, glutamyl-tRNA => siroheme (module M00846, partly present):
1) L-Glutamyl-tRNA(Glu) <=> (S)-4-Amino-5-oxopentanoate. Reaction R04109. No gene is listed for this step.
2) (S)-4-Amino-5-oxopentanoate <=> 5-Aminolevulinate. Reaction R02272. No gene is listed for this step.
3) 5-Aminolevulinate <=> Porphobilinogen. Reaction R00036. No gene is listed for this step.
4) Porphobilinogen <=> Hydroxymethylbilane. 4 Porphobilinogen + H2O <=> Hydroxymethylbilane + 4 Ammonia (R00084, EC 2.5.1.61). Catalysed by hydroxymethylbilane synthase: hemC (M9394_01300).
5) Hydroxymethylbilane <=> Uroporphyrinogen III. Hydroxymethylbilane <=> Uroporphyrinogen III + H2O (R03165, EC 4.2.1.75). Catalysed by uroporphyrinogen-III synthase: hemD (M9394_01305).
6) Uroporphyrinogen III <=> Precorrin 2. 2 S-Adenosyl-L-methionine + Uroporphyrinogen III <=> 2 S-Adenosyl-L-homocysteine + Precorrin 2 (R03194, EC 2.1.1.107). Catalysed by uroporphyrin-III C-methyltransferase / precorrin-2 dehydrogenase / sirohydrochlorin ferrochelatase: cysG (M9394_02415).
